Pyrimidine catabolism in Enterococcus faecium 504
Subsystem of Enterococcus faecium 504 (maitevs/proyecto_redes), a genome-scale metabolic model of Enterococcus faecium 504. It holds 7 reactions and 9 genes.
The model file names no subsystems; reactions are grouped by the subsystem or pathway that their identifiers have in BiGG, VMH, KEGG or MetaCyc, so a group may be only a fragment of its pathway.

reaction | equation | compartment | EC | gene rule | PMID
DHPM1: Dihydropyrimidinase (5, 6-Dihydrouracil) | 5,6-dihydrouracil + H2O => N-carbamoyl-beta-alaninate + H+ | cytosol | 3.5.2.2 | HMPREF1347_RS12885 | -
DHPM2: Dihydropyrimidinase (Dihydrothymine) | 5,6-dihydrothymine + H2O => 3-Ureidoisobutyrate + H+ | cytosol | 3.5.2.2 | HMPREF1347_RS12885 | -
PYNP1r: Pyrimidine nucleoside phosphorylase cytosine | Cytosine + Alpha-D-ribose 1-phosphate <=> Cytidine + phosphate | cytosol | - | HMPREF1347_RS10670 or WP_002298573.1 | -
DCTPAH: DCTP aminohydrolase (dUMP-forming) | DCTP + 2 H2O => DUMP + Ammonium + Diphosphate | cytosol | - | WP_002298572.1 or HMPREF1347_RS10660 | -
DHORDnad: NAD dependent dihydoorotic acid dehydrogenase | (S)-dihydroorotate + NAD+ => H+ + NADH + Orotate | cytosol | - | 1134805_3_1629_11_peg or 1134805_3_1630_10_peg | -
DCMPDAi: DCMP deaminase irreversible | DCMP + H2O + H+ => DUMP + Ammonium | cytosol | - | HMPREF1347_RS03700 | -
2DOHMC5DPT: ATP:2-deoxy-5-hydroxymethylcytidine-5-diphosphate phosphotransferase | 2-Deoxy-5-hydroxymethylcytidine-5-diphosphate + ATP-energy <=> 2-Deoxy-5-hydroxymethylcytidine-5-triphosphate + ADP | cytosol | - | WP_002317955.1 | -

Genes: HMPREF1347_RS12885, HMPREF1347_RS10670, WP_002298573.1, WP_002298572.1, HMPREF1347_RS10660, 1134805_3_1629_11_peg, 1134805_3_1630_10_peg, HMPREF1347_RS03700, WP_002317955.1